Cardiolipin Biosynthesis CL(18:1(9Z)/20:3(11Z,14Z,17Z)/16:0/22:6(4Z,7Z,10Z,13Z,16Z,19Z)) (SMP0215366, PW217059)

Organism: Homo sapiens
Category: Metabolite Pathway / Metabolic

Summary:
Cardiolipin (CL) is an important component of the inner mitochondrial membrane where it constitutes about 20% of the total lipid composition. It is essential for the optimal function of numerous enzymes that are involved in mitochondrial energy metabolism (Wikipedia). Cardiolipin biosynthesis occurs mainly in the mitochondria, but there also exists an alternative synthesis route for CDP-diacylglycerol that takes place in the endoplasmic reticulum. This second route may supplement this pathway. All membrane-localized enzymes are coloured dark green in the image. First, dihydroxyacetone phosphate (or glycerone phosphate) from glycolysis is used by the cytosolic enzyme glycerol-3-phosphate dehydrogenase [NAD(+)] to synthesize sn-glycerol 3-phosphate. Second, the mitochondrial outer membrane enzyme glycerol-3-phosphate acyltransferase esterifies an acyl-group to the sn-1 position of sn-glycerol 3-phosphate to form 1-acyl-sn-glycerol 3-phosphate (lysophosphatidic acid or LPA). Third, the enzyme 1-acyl-sn-glycerol-3-phosphate acyltransferase converts LPA into phosphatidic acid (PA or 1,2-diacyl-sn-glycerol 3-phosphate) by esterifying an acyl-group to the sn-2 position of the glycerol backbone. PA is then transferred to the inner mitochondrial membrane to continue cardiolipin synthesis. Fourth, magnesium-dependent phosphatidate cytidylyltransferase catalyzes the conversion of PA into CDP-diacylglycerol. Fifth, CDP-diacylglycerol--glycerol-3-phosphate 3-phosphatidyltransferase synthesizes phosphatidylglycerophosphate (PGP). Sixth, phosphatidylglycerophosphatase and protein-tyrosine phosphatase dephosphorylates PGP to form phosphatidylglycerol (PG). Last, cardiolipin synthase catalyzes the synthesis of cardiolipin by transferring a phosphatidyl group from a second CDP-diacylglycerol to PG. It requires a divalent metal cation cofactor.

Proteins:
Glycerol-3-phosphate dehydrogenase [NAD(+)], cytoplasmic (GPD1, P21695); 1-Acyl-sn-glycerol-3-phosphate acyltransferase epsilon (AGPAT5, Q9NUQ2); Phosphatidate cytidylyltransferase 2 (CDS2, O95674); CDP-diacylglycerol--glycerol-3-phosphate 3-phosphatidyltransferase, mitochondrial (PGS1, Q32NB8); Phosphatidylglycerophosphatase and protein-tyrosine phosphatase 1 (PTPMT1, Q8WUK0); Cardiolipin synthase (CRLS1, Q9UJA2); Glycerol-3-phosphate acyltransferase

Genes in the diagram:
GPAM

Metabolites:
CDP-DG(16:0/22:6(4Z,7Z,10Z,13Z,16Z,19Z)); Coenzyme A; Cytidine monophosphate; Cytidine triphosphate; Dihydroxyacetone phosphate; Eicosatrienoyl-CoA; Glycerol 3-phosphate; Hydrogen Ion; LysoPA(18:1(9Z)/0:0); NAD; NADH; Oleoyl-CoA; PG(16:0/16:0); Phosphate; Pyrophosphate; Water

Reactions among these elements:
1. Dihydroxyacetone phosphate + NADH => Glycerol 3-phosphate + NAD; enzyme: Glycerol-3-phosphate dehydrogenase [NAD(+)], cytoplasmic (GPD1)
2. Oleoyl-CoA + Glycerol 3-phosphate => Coenzyme A + LysoPA(18:1(9Z)/0:0); enzyme: Glycerol-3-phosphate acyltransferase (GPAM), glycerol-3-phosphate acyltransferase

References:
PMID 16678169, PMID 21173190, PMID 22409430, PMID 16460752, PMID 24549054, PMID 7772607, PMID 14702039, PMID 17974005